One subsystem of Lactobacillus paracasei NRIC 1981 (Tjmoutinho/Lactobacillus), a genome-scale metabolic model of Lacticaseibacillus paracasei NRIC 1981: 3 reactions and 1 gene.
The model file names no subsystems; reactions are grouped by the subsystem or pathway that their identifiers have in BiGG, VMH, KEGG or MetaCyc, so a group may be only a fragment of its pathway.

- H2O + NAD + Geranial ⇌ NADH + 2 H+ + Geranic acid in the cytosol. rxn07875 (EC 1.2.1.-, 1.2.1.86), encoded by 1435040_._3_._peg_._2693.
- H2O + NAD + (R)-(+)-Citronellal ⇌ NADH + 2 H+ + Citronellate in the cytosol. rxn07876 (EC 1.2.1.-), encoded by 1435040_._3_._peg_._2693.
- H2O + NAD + (S)-(-)-Citronellal ⇌ NADH + 2 H+ + Citronellate in the cytosol. rxn07885 (EC 1.2.1.-), encoded by 1435040_._3_._peg_._2693.

Subsystem: Geraniol degradation